4 hydroxyphenylacetate catabolism in Rubrobacter aplysinae RV113
Subsystem of EMBL GEMs Rubrobacter aplysinae RV113, a genome-scale metabolic model of Rubrobacter aplysinae RV113. It holds 6 reactions and 3 genes.
The model file names no subsystems; reactions are grouped by the subsystem or pathway that their identifiers have in BiGG, VMH, KEGG or MetaCyc, so a group may be only a fragment of its pathway.

reaction | equation | compartment | EC | gene rule | PMID
4HOXPACMOF: 4 hydroxyphenylacetate 3 monooxygenase FADH2 | FADH2 + O2 + 4-Hydroxyphenylacetate → FAD + H2O + 3-4-Dihydroxyphenylacetate | cytosol | 1.14.14.9 | - | -
DHPDO: 3 4 dihydroxyphenylacetate 2 3 dioxygenase | O2 + 3-4-Dihydroxyphenylacetate → H+ + 2-Hydroxy-5-carboxymethylmuconate-Semialdehyde | cytosol | 1.13.11.15 | - | -
CMCMSAD: 4 carboxy 2 hydroxymuconate 6 semialdehyde dehydrogenase | H2O + NAD+ + 2-Hydroxy-5-carboxymethylmuconate-Semialdehyde → 2 H+ + NADH + 5-Carboxymethyl-2-hydroxymuconate | cytosol | 1.2.1.60 | WP_047865688.1 | -
OPTCCL: 5 carboxy 2 oxohept 3 enedioate decarboxylation | H+ + 5-Carboxy-2-oxohept-3-enedioate → CO2 + 2-Hydroxyhepta-2-4-dienedioate | cytosol | - | WP_047865762.1 or WP_084709658.1 | -
2HH24DDH: 2hh24dd hydratase | H2O + 2-Hydroxyhepta-2-4-dienedioate → 4-Hydroxy-2-ketopimelate | cytosol | - | - | -
4H2KPILY: 4h2kpi Lyase | 4-Hydroxy-2-ketopimelate → Pyruvate + Succinic semialdehyde | cytosol | 4.1.2.52 | - | -

Genes: WP_047865688.1, WP_047865762.1, WP_084709658.1